One subsystem of Path2Models BMID000000142814, a genome-scale metabolic model of Escherichia coli APEC O78: 3 reactions and 3 genes.
The model assigns no subsystems; reactions are grouped by the KEGG pathway of their KEGG reaction, so a group may be only a fragment of its pathway. Arrows are two-way because the pipeline did not curate directions.

1. L-Valine:2-oxoglutarate aminotransferase, EC 2.6.1.42, 2.6.1.6
   3-methyl-2-oxobutanoate + L-glutamate ⇌ L-valine zwitterion + 2-oxoglutarate  (intracellular)
   Genes: APECO78_22695 or APECO78_15265 or APECO78_21670
   KEGG R01214

2. L-Isoleucine:2-oxoglutarate aminotransferase, EC 2.6.1.42, 2.6.1.67
   2-oxoglutarate + L-isoleucine zwitterion ⇌ (S)-3-methyl-2-oxovalerate + L-glutamate  (intracellular)
   Genes: APECO78_22695
   KEGG R02199

3. L-Leucine:2-oxoglutarate aminotransferase, EC 2.6.1.42, 2.6.1.6, 2.6.1.67
   4-methyl-2-oxopentanoate + L-glutamate ⇌ L-leucine zwitterion + 2-oxoglutarate  (intracellular)
   Genes: APECO78_22695
   KEGG R01090

Genes: APECO78_22695, APECO78_15265, APECO78_21670

Subsystem: Glucosinolate biosynthesis